One subsystem of A1 (SystemsBioinformatics/pub-data), a genome-scale metabolic model of an organism or community that the file does not name: 139 reactions and 125 genes.

- 1-Pyrroline-5-carboxylate + NADPH + 2 H+ -> L-Proline + NADP+ in the cytosol. Pyrroline-5-carboxylate reductase (EC 1.5.1.2), encoded by BP1280.
- N6-(1,2-Dicarboxyethyl)-AMP <-> Fumarate + AMP C10H12N5O7P in the cytosol. Adenylsuccinate lyase (EC 4.3.2.2), encoded by BP2890.
- H2O + Fumarate <-> L-Malate in the cytosol. Fumarase (EC 4.2.1.2), encoded by BP0248.
- L-Malate + NAD+ <-> Oxaloacetate + H+ + NADH in the cytosol. Malate dehydrogenase (EC 1.1.1.299, 1.1.1.37), encoded by BP2365.
- H2O + Oxaloacetate + Acetyl-CoA -> Citrate + H+ + CoA in the cytosol. Citrate synthase (EC 2.3.3.1, 2.3.3.16, 2.3.3.3), encoded by BP2358.
- Citrate <-> H2O + Cis-Aconitate in the cytosol. Aconitase (half-reaction A, Citrate hydro-lyase) (EC 4.2.1.3), encoded by (BP2021) or (BP2014) or (BP2369).
- Cis-Aconitate + H2O <-> Isocitrate in the cytosol. Aconitase (half-reaction B, Isocitrate hydro-lyase) (EC 4.2.1.3), encoded by (BP2021) or (BP2014) or (BP2369).
- NADP+ + Isocitrate <-> CO2 + 2-Oxoglutarate + NADPH in the cytosol. Isocitrate dehydrogenase (NADP) (EC 1.1.1.42), encoded by BP2488.
- 2-Oxoglutarate + CoA + NAD+ -> NADH + CO2 + Succinyl-CoA in the cytosol. 2-Oxogluterate dehydrogenase (EC 1.2.1.52, 1.2.4.2, 1.8.1.4), encoded by BP1124 and BP1125 and BP0995.
- ATP C10H12N5O13P3 + CoA + Succinate <-> Phosphate + Succinyl-CoA + ADP C10H12N5O10P2 in the cytosol. Succinyl-CoA synthetase (ADP-forming) (EC 6.2.1.5), encoded by BP2541 and BP2540.
- 2-Oxoglutarate + N2-Acetyl-L-ornithine <-> L-Glutamate + N-Acetyl-L-glutamate 5-semialdehyde in the cytosol. Acetylornithine transaminase (EC 2.6.1.11), encoded by (BP1977) or (BP0451).
- NADP+ + Phosphate + N-Acetyl-L-glutamate 5-semialdehyde <-> H+ + NADPH + N-Acetyl-L-glutamyl 5-phosphate in the cytosol. N-acetyl-g-glutamyl-phosphate reductase (EC 1.2.1.38), encoded by BP2960.
- 2-Oxoglutarate + L-Phenylalanine <-> L-Glutamate + Phenylpyruvate in the cytosol. Phenylalanine transaminase (EC 2.6.1.1, 2.6.1.5, 2.6.1.57), encoded by (BP3398) or (BP2858).
- 2-Oxoglutarate + L-Isoleucine <-> L-Glutamate + (S)-3-Methyl-2-oxopentanoate in the cytosol. Isoleucine transaminase (EC 2.6.1.42), encoded by BP3398.
- Acetyl-CoA + L-Glutamate -> CoA + H+ + N-Acetyl-L-glutamate in the cytosol. N-acetylglutamate synthase (EC 2.3.1.1), encoded by BP2335.
- N-Acetyl-L-glutamate + ATP C10H12N5O13P3 -> ADP C10H12N5O10P2 + N-Acetyl-L-glutamyl 5-phosphate in the cytosol. Acetylglutamate kinase (EC 2.7.2.8), encoded by BP0383.
- ATP C10H12N5O13P3 + L-Glutamate -> L-Glutamate 5-phosphate + ADP C10H12N5O10P2 in the cytosol. Glutamate 5-kinase (EC 2.7.2.11), encoded by BP0746.
- NADPH + H+ + L-Glutamate 5-phosphate -> Phosphate + NADP+ + L-Glutamate 5-semialdehyde in the cytosol. Glutamate-5-semialdehyde dehydrogenase (EC 1.2.1.41), encoded by BP2041.
- L-Aspartate + 2-Oxoglutarate <-> Oxaloacetate + L-Glutamate in the cytosol. Aspartate transaminase (EC 2.6.1.1), encoded by BP2858.
- 2-Oxoglutarate + L-Valine <-> L-Glutamate + 3-Methyl-2-oxobutanoate in the cytosol. Valine transaminase (EC 2.6.1.42, 2.6.1.6), encoded by BP3398.
- 2-Oxo-3-hydroxy-4-phosphobutanoate + L-Glutamate <-> 2-Oxoglutarate + O-Phospho-4-hydroxy-L-threonine in the cytosol. O-Phospho-4-hydroxy-L-threonine:2-oxoglutarate aminotransferase (EC 2.6.1.52), encoded by BP0945.
- H+ + L-Glutamine + NADPH + 2-Oxoglutarate -> NADP+ + 2 L-Glutamate in the cytosol. Glutamate synthase (NADPH) (EC 1.4.1.13), encoded by BP3754 and BP3753.
- 3-(Imidazol-4-yl)-2-oxopropyl phosphate + L-Glutamate -> 2-Oxoglutarate + L-Histidinol phosphate in the cytosol. Histidinol-phosphate transaminase (EC 2.6.1.9), encoded by (BP3769) or (BP2194).
- L-Glutamate + 3-Phosphohydroxypyruvate -> O-Phospho-L-serine + 2-Oxoglutarate in the cytosol. Phosphoserine transaminase (EC 2.6.1.52), encoded by BP0945.
- O-Phospho-L-serine + H2O -> L-Serine + Phosphate in the cytosol. Phosphoserine phosphatase (L-serine) (EC 3.1.3.3), encoded by BP0863.
- L-Serine -> Pyruvate + Ammonium in the cytosol. L-serine deaminase (EC 4.3.1.15, 4.3.1.17, 4.3.1.19), encoded by (BP0798) or (BP1258).
- 2 Pyruvate + H+ -> CO2 + (S)-2-Acetolactate in the cytosol. Acetolactate synthase (EC 2.2.1.6), encoded by BP0790 and BP0789.
- (R)-2,3-Dihydroxy-3-methylbutanoate + NADP+ <-> (S)-2-Acetolactate + H+ + NADPH in the cytosol. Ketol-acid reductoisomerase (2,3-dihydroxy-3-methylbutanoate) (EC 1.1.1.383, 1.1.1.86), encoded by BP0791.
- H+ + Glyceraldehyde 3-phosphate + Pyruvate -> CO2 + 1-deoxy-D-xylulose 5-phosphate in the cytosol. 1-deoxy-D-xylulose 5-phosphate synthase (EC 2.2.1.7), encoded by BP2798.
- H+ + 1-deoxy-D-xylulose 5-phosphate + NADPH -> 2-C-methyl-D-erythritol 4-phosphate + NADP+ in the cytosol. 1-deoxy-D-xylulose reductoisomerase (EC 1.1.1.267), encoded by BP1425.
- CTP C9H12N3O14P3 + 2-C-methyl-D-erythritol 4-phosphate + H+ -> Diphosphate + 4-(cytidine 5'-diphospho)-2-C-methyl-D-erythritol in the cytosol. 2-C-methyl-D-erythritol 4-phosphate cytidylyltransferase (EC 2.7.7.60), encoded by BP0865.
- 4-(cytidine 5'-diphospho)-2-C-methyl-D-erythritol + ATP C10H12N5O13P3 -> ADP C10H12N5O10P2 + H+ + 2-phospho-4-(cytidine 5'-diphospho)-2-C-methyl-D-erythritol in the cytosol. 4-(cytidine 5'-diphospho)-2-C-methyl-D-erythritol kinase (EC 2.7.1.148), encoded by BP3126.
- 2-phospho-4-(cytidine 5'-diphospho)-2-C-methyl-D-erythritol -> 2-C-methyl-D-erythritol 2,4-cyclodiphosphate + CMP C9H12N3O8P in the cytosol. 2-C-methyl-D-erythritol 2,4-cyclodiphosphate synthase (EC 4.6.1.12), encoded by BP0866.
- H+ + 2-Oxobutanoate + Pyruvate -> (S)-2-Aceto-2-hydroxybutanoate + CO2 in the cytosol. 2-aceto-2-hydroxybutanoate synthase (EC 2.2.1.6), encoded by BP0790 and BP0789.
- H+ + NADPH + (S)-2-Aceto-2-hydroxybutanoate <-> (R)-2,3-Dihydroxy-3-methylpentanoate + NADP+ in the cytosol. Ketol-acid reductoisomerase (2-Acetolactate) (EC 1.1.1.86), encoded by BP0791.
- (R)-2,3-Dihydroxy-3-methylpentanoate -> (S)-3-Methyl-2-oxopentanoate + H2O in the cytosol. Dihydroxy-acid dehydratase (2,3-dihydroxy-3-methylpentanoate) (EC 4.2.1.9), encoded by BP0289.
- CoA + NAD+ + Pyruvate -> CO2 + NADH + Acetyl-CoA in the cytosol. Pyruvate dehydrogenase (EC 1.2.1, 1.2.1.51, 1.2.4.1), encoded by (BP0993 and BP0994 and BP0995) or (BP1121 and BP0994 and BP0995).
- 2 Acetyl-CoA <-> CoA + Acetoacetyl-CoA in the cytosol. Acetyl-CoA C-acetyltransferase (EC 2.3.1.9), encoded by (BP0422) or (BP0447) or (BP2059).
- NADH + Acetoacetyl-CoA + H+ <-> NAD+ + (S)-3-Hydroxybutanoyl-CoA in the cytosol. 3-hydroxyacyl-CoA dehydrogenase (acetoacetyl-CoA) (EC 1.1.1.35), encoded by BP0669.
- (S)-3-Hydroxybutanoyl-CoA <-> H2O + Crotonoyl-CoA in the cytosol. 3-hydroxyacyl-CoA dehydratase (3-hydroxybutanoyl-CoA) (EC 4.2.1.150, 4.2.1.17, 4.2.1.55), encoded by BP0669.
- Acetyl-CoA + L-Serine <-> O-Acetyl-L-serine + CoA in the cytosol. Serine O-acetyltransferase (EC 2.3.1.30), encoded by BP1972.
- Hydrogen sulfide + O-Acetyl-L-serine -> H+ + Acetate + L-Cysteine in the cytosol. Cysteine synthase (EC 2.5.1.47, 2.5.1.65), encoded by BP0958.
- Acetate + ATP C10H12N5O13P3 + CoA -> Acetyl-CoA + AMP C10H12N5O7P + Diphosphate in the cytosol. Acetyl-CoA synthetase (EC 6.2.1.1), encoded by BP2409.
- Acetyl-CoA + ATP C10H12N5O13P3 + Bicarbonate -> Phosphate + H+ + Malonyl CoA C24H33N7O19P3S + ADP C10H12N5O10P2 in the cytosol. Acetyl-CoA carboxylase (EC 6.4.1.2), encoded by BP3591 and BP1910 and BP2996 and BP2997.
- Acetyl-CoA + D-Glucosamine 1-phosphate -> N-Acetyl-D-glucosamine 1-phosphate + H+ + CoA in the cytosol. Glucosamine-1-phosphate N-acetyltransferase (EC 2.3.1.157, 2.3.1.4), encoded by BP3730.
- UTP C9H11N2O15P3 + N-Acetyl-D-glucosamine 1-phosphate + H+ -> UDP-N-acetyl-D-glucosamine + Diphosphate in the cytosol. UDP-N-acetylglucosamine diphosphorylase (EC 2.7.7.23), encoded by BP3730.
- Indole + L-Serine -> L-Tryptophan + H2O in the cytosol. Tryptophan synthase (indole) (EC 4.2.1.122, 4.2.1.20), encoded by BP3589 and BP3590.
- C'-(3-Indolyl)-glycerol 3-phosphate + L-Serine -> Glyceraldehyde 3-phosphate + L-Tryptophan + H2O in the cytosol. Tryptophan synthase (indoleglycerol phosphate) (EC 4.2.1.20), encoded by BP3589 and BP3590.
- D-Xylulose 5-phosphate + D-Erythrose 4-phosphate <-> Glyceraldehyde 3-phosphate + D-Fructose 6-phosphate in the cytosol. Transketolase (EC 2.2.1.1), encoded by BP0999.
- D-Glucose 6-phosphate <-> D-Fructose 6-phosphate in the cytosol. Glucose-6-phosphate isomerase (EC 5.3.1.9), encoded by BP3142.
- Sedoheptulose 7-phosphate + Glyceraldehyde 3-phosphate <-> D-Erythrose 4-phosphate + D-Fructose 6-phosphate in the cytosol. Transaldolase (EC 2.2.1.2), encoded by BP1451.
- D-Erythrose 4-phosphate + H2O + Phosphoenolpyruvate -> Phosphate + 2-Dehydro-3-deoxy-D-arabino-heptonate 7-phosphate in the cytosol. 3-deoxy-D-arabino-heptulosonate 7-phosphate synthetase (EC 2.5.1.54), encoded by BP2908.
- 2-Dehydro-3-deoxy-D-arabino-heptonate 7-phosphate -> Phosphate + 3-Dehydroquinate in the cytosol. 3-dehydroquinate synthase (EC 4.2.3.4), encoded by BP3657.
- D-Fructose 6-phosphate + L-Glutamine -> L-Glutamate + D-Glucosamine 6-phosphate in the cytosol. Glutamine-fructose-6-phosphate transaminase (EC 2.6.1.16), encoded by BP0666.
- D-Glucosamine 1-phosphate <-> D-Glucosamine 6-phosphate in the cytosol. Phosphoglucosamine mutase (EC 5.4.2.10), encoded by BP1075.
- D-Xylulose 5-phosphate + Alpha-D-Ribose 5-phosphate <-> Glyceraldehyde 3-phosphate + Sedoheptulose 7-phosphate in the cytosol. Transketolase (EC 2.2.1.1), encoded by BP0999.
- Dihydroxyacetone phosphate <-> Glyceraldehyde 3-phosphate in the cytosol. Triose-phosphate isomerase (EC 5.3.1.1), encoded by BP0801.
- 5,6,7,8-Tetrahydrofolate + L-Serine <-> H2O + 5,10-Methylenetetrahydrofolate + Glycine in the cytosol. Glycine hydroxymethyltransferase, reversible (EC 2.1.2.1), encoded by BP2952.
- 5-Phospho-beta-D-ribosylamine + Glycine + ATP C10H12N5O13P3 <-> H+ + N1-(5-Phospho-D-ribosyl)glycinamide + Phosphate + ADP C10H12N5O10P2 in the cytosol. Phosphoribosylglycinamide synthase (EC 6.3.4.13), encoded by BP2309.
- N(omega)-(L-Arginino)succinate <-> L-Arginine + Fumarate in the cytosol. Argininosuccinate lyase (EC 4.3.2.1), encoded by BP2702.
- (S)-2-[5-Amino-1-(5-phospho-D-ribosyl)imidazole-4-carboxamido]succinate <-> Fumarate + 5-Amino-1-(5-Phospho-D-ribosyl)imidazole-4-carboxamide in the cytosol. Adenylosuccinate lyase (EC 4.3.2.2), encoded by BP2890.
- 10-Formyltetrahydrofolate + 5-Amino-1-(5-Phospho-D-ribosyl)imidazole-4-carboxamide <-> 5-Formamido-1-(5-phospho-D-ribosyl)imidazole-4-carboxamide + 5,6,7,8-Tetrahydrofolate in the cytosol. Phosphoribosylaminoimidazolecarboxamide formyltransferase (EC 2.1.2.3), encoded by BP3416.
- IMP C10H11N4O8P + H2O <-> 5-Formamido-1-(5-phospho-D-ribosyl)imidazole-4-carboxamide in the cytosol. IMP cyclohydrolase (EC 2.1.2.3, 3.5.4.10), encoded by BP3416.
- 2,3-dehydroadipyl-CoA + H2O <-> (3S)-3-Hydroxyadipyl-CoA in the cytosol. 2,3-dehydroadipyl-CoA hydratase (EC 4.2.1.17), encoded by BP3277.
- (3S)-3-Hydroxyadipyl-CoA + NAD+ <-> H+ + 3-Oxoadipyl-CoA + NADH in the cytosol. 3-hydroxyadipyl-CoA dehydrogenase (NAD+) (EC 1.1.1.157, 1.1.1.35), encoded by BP0217.
- 5-amino-1-(5-phospho-D-ribosyl)imidazole-4-carboxylate <-> 5-phosphoribosyl-5-carboxyaminoimidazole in the cytosol. Phosphoribosylaminoimidazole carboxylase (mutase rxn) (EC 5.4.99.18), encoded by BP1526.
- L-Homoserine + NADP+ <-> NADPH + L-Aspartate 4-semialdehyde + H+ in the cytosol. Homoserine dehydrogenase (NADPH) (EC 1.1.1.3), encoded by BP1913.
- Phosphate + NADP+ + L-Aspartate 4-semialdehyde <-> NADPH + H+ + 4-Phospho-L-aspartate in the cytosol. Aspartate-semialdehyde dehydrogenase (EC 1.2.1.11), encoded by BP1484.
- ATP C10H12N5O13P3 + L-Aspartate <-> ADP C10H12N5O10P2 + 4-Phospho-L-aspartate in the cytosol. Aspartate kinase (EC 2.7.2.4), encoded by BP1913.
- D-Mannose 1-phosphate <-> D-Mannose 6-phosphate in the cytosol. Phosphomannomutase (EC 5.4.2.8), encoded by (BP3141) or (BP1970).
- H+ + 3-Dehydroshikimate + NADPH <-> Shikimate + NADP+ in the cytosol. Shikimate dehydrogenase (EC 1.1.1.25, 1.1.1.282), encoded by BP3004.
- Shikimate + ATP C10H12N5O13P3 -> H+ + Shikimate 5-phosphate + ADP C10H12N5O10P2 in the cytosol. Shikimate kinase (EC 2.7.1.71), encoded by BP3656.
- Shikimate 5-phosphate + Phosphoenolpyruvate <-> Phosphate + 5-O-(1-Carboxyvinyl)-3-phosphoshikimate in the cytosol. 3-phosphoshikimate 1-carboxyvinyltransferase (EC 2.5.1.19), encoded by BP0948.
- 5-O-(1-Carboxyvinyl)-3-phosphoshikimate -> Phosphate + Chorismate in the cytosol. Chorismate synthase (EC 4.2.3.5), encoded by BP1462.
- Chorismate -> Prephenate in the cytosol. Chorismate mutase (EC 5.4.99.5), encoded by BP0946.
- H+ + Prephenate -> CO2 + H2O + Phenylpyruvate in the cytosol. Prephenate dehydratase (EC 4.2.1.51, 4.2.1.91), encoded by BP0946.
- Chorismate + L-Glutamine -> Pyruvate + Anthranilate + H+ + L-Glutamate in the cytosol. Anthranilate synthase (EC 4.1.3.27), encoded by BP3262 and BP3264.
- 5-Phospho-alpha-D-ribose 1-diphosphate + Anthranilate -> Diphosphate + N-(5-Phospho-D-ribosyl)anthranilate in the cytosol. Anthranilate phosphoribosyltransferase (EC 2.4.2.18), encoded by BP3262.
- N-(5-Phospho-D-ribosyl)anthranilate -> 1-(2-Carboxyphenylamino)-1-deoxy-D-ribulose 5-phosphate in the cytosol. Phosphoribosylanthranilate isomerase (irreversible) (EC 5.3.1.24), encoded by BP3261.
- H+ + 1-(2-Carboxyphenylamino)-1-deoxy-D-ribulose 5-phosphate -> C'-(3-Indolyl)-glycerol 3-phosphate + CO2 + H2O in the cytosol. Indole-3-glycerol-phosphate synthase (EC 4.1.1.48), encoded by BP3261.
- C'-(3-Indolyl)-glycerol 3-phosphate -> Indole + Glyceraldehyde 3-phosphate in the cytosol. Tryptophan synthase (indoleglycerol phosphate) (EC 4.1.2.8, 4.2.1.20), encoded by BP3589 and BP3590.
- ATP C10H12N5O13P3 + UDP C9H11N2O12P2 <-> ADP C10H12N5O10P2 + UTP C9H11N2O15P3 in the cytosol. Nucleoside-diphosphate kinase (ATP:UDP) (EC 2.7.4.6), encoded by (BP2202) or (BP2769).
- D-Glucose 1-phosphate + H+ + UTP C9H11N2O15P3 -> Diphosphate + UDPglucose in the cytosol. UTP-glucose-1-phosphate uridylyltransferase (irreversible) (EC 2.7.7.64, 2.7.7.9), encoded by BP3403.
- CDP C9H12N3O11P2 + ATP C10H12N5O13P3 <-> CTP C9H12N3O14P3 + ADP C10H12N5O10P2 in the cytosol. Nucleoside-diphosphate kinase (ATP:CDP) (EC 2.7.4.6), encoded by (BP2202) or (BP2769).
- ATP C10H12N5O13P3 + GDP C10H12N5O11P2 <-> ADP C10H12N5O10P2 + GTP C10H12N5O14P3 in the cytosol. Nucleoside-diphosphate kinase (ATP:GDP) (EC 2.7.4.6), encoded by (BP2202) or (BP2769).
- DCDP C9H12N3O10P2 + ATP C10H12N5O13P3 <-> ADP C10H12N5O10P2 + DCTP C9H12N3O13P3 in the cytosol. Nucleoside-diphosphate kinase (ATP:dCDP) (EC 2.7.4.6), encoded by (BP2202) or (BP2769).
- DTDP C10H13N2O11P2 + ATP C10H12N5O13P3 <-> DTTP C10H13N2O14P3 + ADP C10H12N5O10P2 in the cytosol. Nucleoside-diphosphate kinase (ATP:dTDP) (EC 2.7.4.6), encoded by (BP2202) or (BP2769).
- DTTP C10H13N2O14P3 + D-Glucose 1-phosphate + H+ -> DTDPglucose + Diphosphate in the cytosol. Glucose-1-phosphate thymidylyltransferase (EC 2.7.7.24), encoded by BP3327.
- DTDPglucose -> H2O + DTDP-4-dehydro-6-deoxy-D-glucose in the cytosol. DTDPglucose 4,6-dehydratase (EC 4.2.1.46), encoded by BP0109.
- DTDP-4-dehydro-6-deoxy-D-glucose -> DTDP-4-dehydro-6-deoxy-L-mannose in the cytosol. DTDP-4-dehydrorhamnose 3,5-epimerase (EC 5.1.3.13), encoded by BP0107.
- DTDP-4-dehydro-6-deoxy-L-mannose + NADPH + H+ -> NADP+ + DTDP-L-rhamnose in the cytosol. DTDP-4-dehydrorhamnose reductase (EC 1.1.1.133), encoded by BP0108.
- DGDP C10H12N5O10P2 + ATP C10H12N5O13P3 <-> ADP C10H12N5O10P2 + DGTP C10H12N5O13P3 in the cytosol. Nucleoside-diphosphate kinase (ATP:dGDP) (EC 2.7.4.6), encoded by (BP2202) or (BP2769).
- L-Threonine -> Acetaldehyde + Glycine in the cytosol. Threonine aldolase (EC 4.1.2.48, 4.1.2.5), encoded by (BP2407) or (BP2952).
- NAD+ + Ethanol <-> H+ + Acetaldehyde + NADH in the cytosol. Alcohol dehydrogenase (ethanol) (EC 1.1.1.1, 1.1.1.71), encoded by BP2820.
- DUDP C9H11N2O11P2 + ATP C10H12N5O13P3 <-> ADP C10H12N5O10P2 + DUTP C9H11N2O14P3 in the cytosol. Nucleoside-diphosphate kinase (ATP:dUDP) (EC 2.7.4.6), encoded by (BP2202) or (BP2769).
- 2 Hydrogen peroxide -> 2 H2O + O2 in the cytosol. Catalase (EC 1.11.1.21, 1.11.1.6), encoded by BP3852.
- 2-Phosphoglycolate + H2O -> Glycolate C2H3O3 + Phosphate in the cytosol. Phosphoglycolate phosphatase (EC 3.1.3.18), encoded by BP3265.
- ATP C10H12N5O13P3 + Alpha-D-Ribose 5-phosphate <-> AMP C10H12N5O7P + H+ + 5-Phospho-alpha-D-ribose 1-diphosphate in the cytosol. Phosphoribosylpyrophosphate synthetase (EC 2.7.6.1), encoded by BP3125.
- 5-Phospho-alpha-D-ribose 1-diphosphate + H2O + L-Glutamine -> L-Glutamate + 5-Phospho-beta-D-ribosylamine + Diphosphate in the cytosol. Glutamine phosphoribosyldiphosphate amidotransferase (EC 2.4.2.14), encoded by BP1415.
- H2O + N2-Formyl-N1-(5-phospho-D-ribosyl)glycinamide + L-Glutamine + ATP C10H12N5O13P3 -> H+ + Phosphate + L-Glutamate + 2-(Formamido)-N1-(5-phospho-D-ribosyl)acetamidine + ADP C10H12N5O10P2 in the cytosol. Phosphoribosylformylglycinamidine synthase (EC 6.3.5.3), encoded by BP2668.
- ATP C10H12N5O13P3 + 2-(Formamido)-N1-(5-phospho-D-ribosyl)acetamidine -> Phosphate + 2 H+ + ADP C10H12N5O10P2 + 5-amino-1-(5-phospho-D-ribosyl)imidazole in the cytosol. Phosphoribosylaminoimidazole synthase (EC 6.3.3.1), encoded by BP0242.
- ATP C10H12N5O13P3 + Bicarbonate + 5-amino-1-(5-phospho-D-ribosyl)imidazole -> H+ + 5-phosphoribosyl-5-carboxyaminoimidazole + Phosphate + ADP C10H12N5O10P2 in the cytosol. Phosphoribosylaminoimidazole carboxylase (EC 6.3.4.18), encoded by BP1527.
- AMP C10H12N5O7P + ATP C10H12N5O13P3 <-> 2 ADP C10H12N5O10P2 in the cytosol. Adenylate kinase (EC 2.7.4.3), encoded by BP2769.
- DAMP C10H12N5O6P + ATP C10H12N5O13P3 <-> ADP C10H12N5O10P2 + DADP C10H12N5O9P2 in the cytosol. Deoxyadenylate kinase (EC 2.7.4.11, 2.7.4.13, 2.7.4.3), encoded by BP2769.
- DADP C10H12N5O9P2 + ATP C10H12N5O13P3 <-> ADP C10H12N5O10P2 + DATP C10H12N5O12P3 in the cytosol. Nucleoside-diphosphate kinase (ATP:dADP) (EC 2.7.4.6), encoded by (BP2202) or (BP2769).
- D-Glucose 1-phosphate <-> D-Glucose 6-phosphate in the cytosol. Phosphoglucomutase (EC 5.4.2.2, 5.4.2.5, 5.4.2.8), encoded by BP2275.
- (R)-2,3-Dihydroxy-3-methylbutanoate -> 3-Methyl-2-oxobutanoate + H2O in the cytosol. Dihydroxy-acid dehydratase (2,3-dihydroxy-3-methylbutanoate) (EC 4.2.1.9), encoded by BP0289.
- Alpha-D-Ribose 5-phosphate <-> D-Ribulose 5-phosphate in the cytosol. Ribose-5-phosphate isomerase (EC 5.3.1.6), encoded by BP2339.
- D-Ribulose 5-phosphate <-> D-Xylulose 5-phosphate in the cytosol. Ribulose 5-phosphate 3-epimerase (EC 5.1.3.1), encoded by BP3266.
- NADH + FMN C17H19N4O9P + H+ -> Reduced FMN + NAD+ in the cytosol. FMN reductase (EC 1.5.1.-, 1.5.1.36, 1.5.1.39), encoded by (BP0362) or (BP1817).
- 1D-myo-Inositol 1-phosphate + H2O -> Myo-Inositol + Phosphate in the cytosol. Myo-inositol 1-phosphatase (EC 3.1.3.25), encoded by BP1902.
- NADH + H+ + 1-hydroxy-2-methyl-2-(E)-butenyl 4-diphosphate -> H2O + NAD+ + Dimethylallyl diphosphate in the cytosol. 1-hydroxy-2-methyl-2-(E)-butenyl 4-diphosphate reductase (dmpp) (EC 1.17.1.2), encoded by BP1237.
- Isopentenyl diphosphate + Dimethylallyl diphosphate -> Diphosphate + Geranyl diphosphate in the cytosol. Dimethylallyltranstransferase (EC 2.5.1.1), encoded by BP2799.
- Geranyl diphosphate + Isopentenyl diphosphate -> Farnesyl diphosphate + Diphosphate in the cytosol. Geranyltranstransferase (EC 2.5.1.10), encoded by BP2799.
- D-Fructose 1,6-bisphosphate + H2O -> D-Fructose 6-phosphate + Phosphate in the cytosol. Fructose-bisphosphatase (EC 3.1.3.11), encoded by BP0868.
- N2-Acetyl-L-ornithine + H2O -> Ornithine + Acetate in the cytosol. Acetylornithine deacetylase (EC 3.5.1.14, 3.5.1.16), encoded by (BP3588) or (BP0655).
- Ornithine + Carbamoyl phosphate <-> L-Citrulline + H+ + Phosphate in the cytosol. Ornithine carbamoyltransferase (EC 2.1.3.3), encoded by BP3538.
- L-Citrulline + ATP C10H12N5O13P3 + L-Aspartate -> N(omega)-(L-Arginino)succinate + H+ + AMP C10H12N5O7P + Diphosphate in the cytosol. Argininosuccinate synthase (EC 6.3.4.5), encoded by BP3537.
- H+ + NADH + 3-Oxooctanoyl-CoA <-> (S)-3-Hydroxyoctanoyl-CoA + NAD+ in the cytosol. 3-hydroxyacyl-CoA dehydrogenase (3-oxooctanoyl-CoA) (EC 1.1.1.211, 1.1.1.35), encoded by BP0669.
- 3-Oxohexanoyl-CoA + H+ + NADH <-> NAD+ + (S)-3-Hydroxyhexanoyl-CoA in the cytosol. 3-hydroxyacyl-CoA dehydrogenase (3-oxohexanoyl-CoA) (EC 1.1.1.211, 1.1.1.35), encoded by BP0669.
- H+ + NADH + 3-Oxododecanoyl-CoA <-> (S)-3-Hydroxydodecanoyl-CoA + NAD+ in the cytosol. 3-hydroxyacyl-CoA dehydrogenase (3-oxododecanoyl-CoA) (EC 1.1.1.211, 1.1.1.35), encoded by BP0669.
- NADH + H+ + 3-Oxodecanoyl-CoA <-> (S)-3-Hydroxydecanoyl-CoA + NAD+ in the cytosol. 3-hydroxyacyl-CoA dehydrogenase (3-oxodecanoyl-CoA) (EC 1.1.1.211, 1.1.1.35), encoded by BP0669.
- H+ + NADH + 3-Oxohexadecanoyl-CoA <-> NAD+ + (S)-3-Hydroxyhexadecanoyl-CoA in the cytosol. 3-hydroxyacyl-CoA dehydrogenase (3-oxohexadecanoyl-CoA) (EC 1.1.1.211, 1.1.1.35), encoded by BP0669.
- NADH + 3-Oxotetradecanoyl-CoA + H+ <-> NAD+ + (S)-3-Hydroxytetradecanoyl-CoA in the cytosol. 3-hydroxyacyl-CoA dehydrogenase (3-oxotetradecanoyl-CoA) (EC 1.1.1.211, 1.1.1.35), encoded by BP0669.
- 5-amino-1-(5-phospho-D-ribosyl)imidazole-4-carboxylate + ATP C10H12N5O13P3 + L-Aspartate <-> (S)-2-[5-Amino-1-(5-phospho-D-ribosyl)imidazole-4-carboxamido]succinate + H+ + Phosphate + ADP C10H12N5O10P2 in the cytosol. Phosphoribosylaminoimidazolesuccinocarboxamide synthase (EC 6.3.2.6), encoded by BP1521.
- LL-2,6-Diaminoheptanedioate <-> Meso-2,6-Diaminoheptanedioate in the cytosol. Diaminopimelate epimerase (EC 5.1.1.7), encoded by BP3074.
- H+ + Meso-2,6-Diaminoheptanedioate -> L-Lysine + CO2 in the cytosol. Diaminopimelate decarboxylase (EC 4.1.1.20), encoded by BP3653.
- L-Threonine -> Ammonium + 2-Oxobutanoate in the cytosol. L-threonine deaminase (EC 4.3.1.19), encoded by (BP0139) or (BP0798).
- Hydroxypyruvate + H+ + NADH -> NAD+ + (R)-Glycerate in the cytosol. Hydroxypyruvate reductase (NADH) (EC 1.1.1.26, 1.1.1.29, 1.1.1.81), encoded by (BP3543) or (BP2304).
- (R)-Glycerate + ATP C10H12N5O13P3 -> 3-Phospho-D-glycerate + H+ + ADP C10H12N5O10P2 in the cytosol. Glycerate kinase (EC 2.7.1.31), encoded by BP3332.
- D-Glycerate 2-phosphate <-> 3-Phospho-D-glycerate in the cytosol. Phosphoglycerate mutase (EC 5.4.2.1, 5.4.2.11, 5.4.2.12), encoded by BP0607.
- 3-Phospho-D-glycerate + ATP C10H12N5O13P3 <-> ADP C10H12N5O10P2 + 3-Phospho-D-glyceroyl phosphate in the cytosol. Phosphoglycerate kinase (EC 2.7.2.3), encoded by BP1001.
- NAD+ + 3-Phospho-D-glycerate -> NADH + 3-Phosphohydroxypyruvate + H+ in the cytosol. Phosphoglycerate dehydrogenase (EC 1.1.1.95), encoded by BP0155.
- ATP C10H12N5O13P3 + (R)-Glycerate -> ADP C10H12N5O10P2 + H+ + D-Glycerate 2-phosphate in the cytosol. Glycerate kinase (EC 2.7.1.165, 2.7.1.31), encoded by BP3332.
- D-Glycerate 2-phosphate <-> H2O + Phosphoenolpyruvate in the cytosol. Enolase (EC 4.2.1.11), encoded by BP2386.
- Phosphoenolpyruvate + H+ + ADP C10H12N5O10P2 -> Pyruvate + ATP C10H12N5O13P3 in the cytosol. Pyruvate kinase (EC 2.7.1.40), encoded by BP3333.
- Phosphoenolpyruvate + H+ + CDP C9H12N3O11P2 -> CTP C9H12N3O14P3 + Pyruvate in the cytosol. Pyruvate kinase(4) (EC 2.7.1.40), encoded by BP3333.
- H+ + UDP C9H11N2O12P2 + Phosphoenolpyruvate -> Pyruvate + UTP C9H11N2O15P3 in the cytosol. Pyruvate kinase(2) (EC 2.7.1.40), encoded by BP3333.
- Phosphoenolpyruvate + H+ + GDP C10H12N5O11P2 -> GTP C10H12N5O14P3 + Pyruvate in the cytosol. Pyruvate kinase(3) (EC 2.7.1.40), encoded by BP3333.

Genes: BP1280, BP0948, BP2041, BP2890, BP3277, BP2409, BP1124, BP1125, BP0995, BP2488, BP3333, BP1526, BP0798, BP1258, BP1977, BP0451, BP0999, BP1913, BP3141, BP1970, BP3004, BP0865, BP3653, BP0248, BP0107, BP0108, BP2202, BP2769, BP0669, BP2702, BP3537, BP3754, BP3753, BP3656, BP2960, BP1484, BP0790, BP0789, BP2021, BP2014, BP2369, BP2798, BP3261, BP2407, BP2952, BP3730, BP3852, BP0607, BP1001, BP3142, BP0242, BP0791, BP1451, BP3265, BP0958, BP1075, BP2908, BP0109, BP3125, BP1415, BP2668, BP0863, BP1425, BP0422, BP0447, BP2059, BP0217, BP2358, BP3398, BP2858, BP3327, BP0155, BP3538, BP3403, BP3262, BP2275, BP0946, BP1462, BP2799, BP0289, BP3332, BP3266, BP2339, BP3657, BP2335, BP0383, BP3416, BP1527, BP1972, BP0746, BP2365, BP0362, BP1817, BP1902, BP1237, BP0801, BP2386, BP0993, BP0994, BP1121, BP3591, BP1910, BP2996, BP2997, BP0868, BP3588, BP0655, BP0945, BP1521, BP2820, BP3769, BP2194, BP3264, BP3589, BP3590, BP2541, BP2540, BP0866, BP3074, BP0139, BP2309, BP3543, BP2304, BP3126, BP0666

Subsystem: map01130